A KEGG organism pathway
Organism: Pseudomonas aeruginosa NCGM 1900 (Prokaryotes > Bacteria > other Gammaproteobacteria > Pseudomonas)
Genes are placed on KEGG's reference pathway by orthology. The organism may not use every step.

[Interactions and regulation (reference wiring, genes placed by orthology)]
- NCGM1900_1414 [phoP] induces expression of arnB, prmF, fmt, arnT, NCGM1900_2726 [arnE] and NCGM1900_2725 [arnF].
- Polymyxin B (INN)/Colistin (INN) activates NCGM1900_4702 [parS].
- NCGM1900_4702 [parS] activates NCGM1900_4701 [parR].
- NCGM1900_4701 [parR] induces expression of arnB, prmF, fmt, arnT, NCGM1900_2726 [arnE] and NCGM1900_2725 [arnF].
- lasB inhibits LL-37.
- aprA inhibits LL-37.
- cpxR induces expression of amiB/amiA, mucD, dsbA and ppiA.
- mexA/NCGM1900_2203 [acrA] binds mexB/NCGM1900_2204 [acrB].
- The complex of mexA/NCGM1900_2203 [acrA] + mexB/NCGM1900_2204 [acrB] binds ompK/ompH/NCGM1900_2433 [tolC].
- lpxA activates KDO2-lipid A.

[Genes]
- lpxA (NCGM1900_2632): UDP-N-acetylglucosamine acyltransferase [K00677; EC 2.3.1.129]
- lasB (NCGM1900_2552): elastase [K01399; EC 3.4.24.26]
- aprA (NCGM1900_1327): alkaline metalloproteinase precursor [K01406; EC 3.4.24.40]
- amiB (NCGM1900_5693): N-acetylmuramoyl-L-alanine amidase [K01448; EC 3.5.1.28]
- amiA (NCGM1900_6398): N-acetylmuramoyl-L-alanine amidase [K01448; EC 3.5.1.28]
- mexA (NCGM1900_0433): RND multidrug efflux membrane fusion protein [K03585]
- NCGM1900_2203: putative membrane fusion protein [K03585]
- dsbA (NCGM1900_6348): thiol:disulfide interchange protein [K03673; EC 1.8.4.15]
- NCGM1900_2966: hypothetical protein [K03760; EC 2.7.8.43]
- NCGM1900_4516: hypothetical protein [K03760; EC 2.7.8.43]
- ppiA (NCGM1900_3065): peptidyl-prolyl cis-trans isomerase A [K03767; EC 5.2.1.8]
- mucD (NCGM1900_2012): serine protease [K04771; EC 3.4.21.107]
- arnT (NCGM1900_2727): 4-amino-4-deoxy-L-arabinose transferase [K07264; EC 2.4.2.43]
- NCGM1900_1414: putative two-component response regulator [K07660]
- cpxR (NCGM1900_3094): two-component system, OmpR family, response regulator CpxR [K07662]
- arnB (NCGM1900_2731): UDP-4-amino-4-deoxy-L-arabinose-oxoglutarate aminotransferase [K07806; EC 2.6.1.87]
- fmt (NCGM1900_2729): bifunctional UDP-glucuronic acid decarboxylase/UDP-4-amino-4-deoxy-L-arabinose formyltransferase [K10011; EC 2.1.2.13, 1.1.1.305]
- prmF (NCGM1900_2730): putative glycosyl transferase [K10012; EC 2.4.2.53]
- ompK (NCGM1900_0813): putative outer membrane protein precursor [K12340]
- NCGM1900_2433: putative outer membrane protein [K12340]
- ompH (NCGM1900_5722): putative outer membrane efflux protein precursor [K12340]
- NCGM1900_2726: hypothetical protein [K12962]
- NCGM1900_2725: hypothetical protein [K12963]
- NCGM1900_1799: hypothetical protein [K14205; EC 2.3.2.3]
- NCGM1900_4702: putative two-component sensor [K18072; EC 2.7.13.3]
- NCGM1900_4701: putative two-component response regulator [K18073]
- mexB (NCGM1900_0434): RND multidrug efflux transporter [K18138]
- NCGM1900_2204: multidrug efflux protein [K18138]

This pathway is Cationic antimicrobial peptide (CAMP) resistance - Pseudomonas aeruginosa NCGM 1900.
KEGG pathway paeb01503
Class: Human Diseases > Drug resistance: antimicrobial
